Exchange/demand reaction in Acinetobacter junii NIPH 182
Subsystem of AGORA2 Acinetobacter junii NIPH 182, a genome-scale metabolic model of Acinetobacter junii NIPH 182, version 2.01. It holds 129 reactions and 113 genes.

- ATP + H2O → ADP + H+ + phosphate in the cytosol. Demand for ATP, Cytosolic, no gene assigned. MetaNetX MNXR892.
- → DNA replication in the cytosol. DNA replication, encoded by F949_RS00635 and F949_RS14360 and F949_RS10665 and (gyrB or F949_RS00645) and (F949_RS10235 or F949_RS02410) and F949_RS05260 and F949_RS00630 and (F949_RS06060 or gyrA) and unknown genes and F949_RS05265 and unknown gene and F949_RS12015 and F949_RS05135 and F949_RS03000 and unknown gene and F949_RS15130 and (F949_RS05410 or WP_004952646.1) and F949_RS02635 and F949_RS15535 and F949_RS08855 and F949_RS05145.
- → Protein biosynthesis in the cytosol. Protein biosynthesis, encoded by F949_RS05490 and F949_RS11310 and F949_RS03360 and F949_RS01675 and F949_RS04060 and F949_RS01065 and F949_RS15585 and F949_RS04085 and F949_RS15095 and F949_RS04055 and F949_RS04100 and F949_RS12395 and unknown gene and F949_RS01680 and F949_RS01985 and F949_RS11250 and F949_RS05295 and F949_RS04005 and (WP_004951065.1 or F949_RS02260) and F949_RS13460 and F949_RS03790 and F949_RS12300 and F949_RS04080 and F949_RS14720 and F949_RS01895 and F949_RS04115 and F949_RS06590 and F949_RS15580 and F949_RS01960 and F949_RS04000 and F949_RS02175 and F949_RS10865 and F949_RS00625 and F949_RS00860 and F949_RS05495 and F949_RS04010 and F949_RS11245 and F949_RS04040 and F949_RS12355 and F949_RS11485 and F949_RS12360 and F949_RS04120 and (F949_RS07120 or F949_RS15280) and F949_RS04025 and unknown gene and F949_RS11240 and F949_RS04075 and F949_RS00865 and F949_RS00700 and F949_RS04065 and F949_RS14160 and F949_RS06645 and (F949_RS14725 or F949_RS06615) and F949_RS04070 and F949_RS01965 and F949_RS04035 and F949_RS04125 and F949_RS04095 and F949_RS04110 and F949_RS04030 and F949_RS12340 and F949_RS04135 and F949_RS04050 and F949_RS04090 and F949_RS00930 and F949_RS04020 and F949_RS12025 and F949_RS04045 and F949_RS01685 and F949_RS14715 and F949_RS12335 and F949_RS03600 and F949_RS03585 and F949_RS05010 and F949_RS06865 and F949_RS03795 and F949_RS04015.
- → RNA transcription in the cytosol. RNA transcription, encoded by (rnpA or F949_RS00620) and (F949_RS02040 or rpoD) and unknown genes and F949_RS03595 and F949_RS14730 and F949_RS14970 and F949_RS11475 and F949_RS14735 and unknown gene and (F949_RS06445 or rnc) and F949_RS11900 and F949_RS04130.
Boundary reactions, cytosol, leaves the system: 4-Hydroxy-benzyl alcohol; 5-deoxyribose; 5-Methylthio-D-ribose; S-Adenosyl-4-methylthio-2-oxobutanoate; Sodium; Biotin; 5-Deoxyadenosine; KDO(2)-lipid IV(A) with laurate; [ThiS protein].
Boundary reactions, extracellular space, both ways: 2-Hydroxyphenylacetate; 4-Aminobutanoate; (4-hydroxyphenyl)acetaldehyde; 4-hydroxyphenylacetate; 7-Aminoclonazepam; L-cysteate(1-); Acetate; Acetaldehyde; Adenine; 2-Oxoglutarate; D-alanine; L-alanine; L-alanyl-L-aspartate; L-alanyl-L-glutamine; L-alanyl-L-glutamate; L-alanylglycine; L-alanyl-L-histidine; L-alanyl-L-leucine; L-alanyl-L-threonine; 7-Amino Nitrozepam; L-arginine; L-aspartate; butanesulfonate; calcium(2+); Cadmium; L-cysteinylglycine; Chloramphenicol; Choline; Citrate; Chloride; Carbon dioxide; Co2+; Cu2+; Clonazepam; Ethanolamine; ethanesulfonate; Ethanol; Fe2+; Fe3+; Fumarate; glycolaldehyde; L-glutamate; Glycine; Glycyl-L-asparagine; Glycyl-L-aspartate; Glycerol; Gly-Cys; Glycyl-L-glutamine; Glycyl-L-glutamate; Glycylleucine; Glycyl-L-methionine; Glycylphenylalanine; Glycylproline; Glycyl-L-tyrosine; proton; Water; Hexadecanoate (n-C16:0); hexanesulfonate; Hg2+; L-histidine; Hypoxanthine; L-isoleucine; Isethionic acid; potassium; D-lactate; L-lactate; L-leucine; L-lysine; L-malate; methanol; D-Methionine; L-methionine; L-methionyl-L-alanine; L-methionine-R-sulfoxide; L-Methionine Sulfoxide; magnesium; Mn2+; 3-(n-Morpholino)Propanesulfonic Acid; Menaquinone 8; methanesulfonate; Sodium; Nitrosochloramphenicol; Ammonium; Nitrite; Nitrate; Nitrazepam, Benzalin, Neozepam; O2; octadecanoate (n-C18:0); oxalate(2-); Lead; L-phenylalanine; Protoheme; hydrogenphosphate; Pimelate; (R)-Pantothenate; Diphosphate; L-proline; Riboflavin; D-serine; L-serine; sulfate; Spermidine; Succinate; sulfoacetate; Taurine; L-tryptophan; thiosulfate(2-); tetradecanoate (n-C14:0); L-tyrosine; uracil; L-valine; Xanthine; Zinc.
Boundary reactions, cytosol, both ways: Produced biomass; Sulfur; Thiocarboxy-[ThiS protein].